Butanol Biosynthesis in Agrobacterium fabrum str. C58
Subsystem of Agrobacterium tumefaciens str. C58 SEED model (migp11/consistency-analysis), a genome-scale metabolic model of Agrobacterium fabrum str. C58. It holds 3 reactions and 5 genes.

reaction | equation | compartment | EC | gene rule | PMID
(S)-3-Hydroxybutanoyl-CoA hydro-lyase | (S)-3-Hydroxybutyryl-CoA <-> H2O + Crotonyl-CoA | cytosol | 4.2.1.17 | (peg.1097) or (peg.1824) | -
Butanoyl-CoA:(acceptor) 2,3-oxidoreductase | NADH + H+ + Crotonyl-CoA -> NAD + Butyryl-CoA | cytosol | 1.3.1.44 | (peg.3869) or (peg.5271) | -
(S)-3-Hydroxybutanoyl-CoA:NADP+ oxidoreductase | NADP + (S)-3-Hydroxybutyryl-CoA <-> NADPH + H+ + Acetoacetyl-CoA | cytosol | 1.1.1.157 | peg.4169 | -

Genes: peg.3869, peg.5271, peg.1097, peg.1824, peg.4169